Zymomonas_mobilis_subsp__mobilis_ATCC_10988_SEED_model (Waschina/gapseqEval): genome-scale metabolic model of Zymomonas mobilis
File GCF_000175255_2.sbml in the GitHub repository Waschina/gapseqEval.

The model has 488 reactions, 542 metabolites and 0 genes. Metabolites by compartment: cytosol_0 384, extracellular_0 158.
The model file names no subsystems; reactions are grouped by the subsystem or pathway that their identifiers have in BiGG, VMH, KEGG or MetaCyc, so a group may be only a fragment of its pathway.

Subsystems (reactions, genes):
- Reactions with no subsystem: 157, 0
- Transport: 83, 0
- Exchange and demand reactions: 80, 0
- Porphyrin and chlorophyll metabolism: 25, 0
- Ubiquinone and other terpenoid-quinone biosynthesis: 11, 0
- Terpenoid backbone biosynthesis: 10, 0
- Amino sugar and nucleotide sugar metabolism: 7, 0
- Pantothenate and CoA biosynthesis: 7, 0
- Purine metabolism: 6, 0
- Glutathione metabolism: 6, 0
- Pyrimidine metabolism: 6, 0
- Alanine, aspartate and glutamate metabolism: 5, 0
- Nitrogen metabolism: 5, 0
- Nicotinate and nicotinamide metabolism: 5, 0
- Arginine and proline metabolism: 4, 0
- Lysine biosynthesis: 4, 0
- One carbon pool by folate: 3, 0
- Peptidoglycan biosynthesis: 3, 0
- Glycerophospholipid metabolism: 3, 0
- Glycine, serine and threonine metabolism: 3, 0
- D-Glutamine and D-glutamate metabolism: 3, 0
- Pyruvate metabolism: 3, 0
- Cysteine and methionine metabolism: 3, 0
- Pentose phosphate pathway: 3, 0
- Phenylalanine, tyrosine and tryptophan biosynthesis: 3, 0
- Valine, leucine and isoleucine degradation: 2, 0
- Fatty acid biosynthesis: 2, 0
- Vitamin B6 metabolism: 2, 0
- D-Alanine metabolism: 2, 0
- Glycolysis / Gluconeogenesis: 2, 0
- Propanoate metabolism: 2, 0
- Riboflavin metabolism: 2, 0
- Sulfur metabolism: 2, 0
- patulin biosynthesis: 2, 0
- Lysine degradation: 1, 0
- superpathway of ergosterol biosynthesis I: 1, 0
- Valine, leucine and isoleucine biosynthesis: 1, 0
- superpathway of phospholipid biosynthesis I (bacteria): 1, 0
- L-leucine degradation I: 1, 0
- trehalose biosynthesis I: 1, 0
- superpathway of chorismate metabolism: 1, 0
- poly(ribitol phosphate) wall teichoic acid biosynthesis I (B. subtilis): 1, 0
- (aminomethyl)phosphonate degradation: 1, 0
- enterobacterial common antigen biosynthesis: 1, 0
- L-isoleucine degradation I: 1, 0
- Glyoxylate and dicarboxylate metabolism: 1, 0
- hydrogen oxidation III (anaerobic, NADP): 1, 0
- Starch and sucrose metabolism: 1, 0
- ATP biosynthesis: 1, 0
- Steroid biosynthesis: 1, 0
- Thiamine metabolism: 1, 0
- Toluene degradation: 1, 0
- Tyrosine metabolism: 1, 0
- Taurine and hypotaurine metabolism: 1, 0
- L-proline biosynthesis II (from arginine): 1, 0
- L-tyrosine degradation IV (to 4-methylphenol): 1, 0

Biomass reaction GramPositiveBiomass auto biomass: 0.00180606 Bactoprenyl diphosphate + 41.257 H+ + 0.00180606 Stearoyllipoteichoic acid (n=24), linked, N-acetyl-D-glucosamine + 0.00180606 Anteisoheptadecanoyllipoteichoic acid (n=24), linked, unsubstituted + 0.00180606 tcam + 0.0157895 dATP + 0.267561 L-Alanine + 0.0110863 dCTP + 0.409331 Glycine + RNA transcription + 0.00793966 Riboflavin + 0.00793966 Tetrahydrofolate + 0.0282247 UTP + 0.00180606 glycerol teichoic acid (n=45), linked, D-ala substituted + 0.00858713 Dianteisoheptadecanoylphosphatidylethanolamine + 0.148326 L-Asparagine + 0.00793966 Mg + 0.00793966 Co2+ + 0.0424026 GTP + 0.00793966 NAD + 0.00180606 glycerol teichoic acid (n=45), linked, unsubstituted + 0.00180606 Anteisoheptadecanoyllipoteichoic acid (n=24), linked, N-acetyl-D-glucosamine + 0.00180606 Peptidoglycan polymer (n subunits) + 0.00793966 Siroheme + 0.00793966 Menaquinone 8 + 0.00793966 NADP + 0.34746 L-Leucine + 0.00858713 Diisoheptadecanoylphosphatidylglycerol + 0.00180606 glycerol teichoic acid (n=45), linked, glucose substituted + 41.2914 ATP + 0.00180606 Anteisoheptadecanoyllipoteichoic acid (n=24), linked, glucose substituted + 0.216753 L-Serine + DNA replication + 0.323695 L-Lysine + 0.00793966 Spermidine + 0.270429 L-Isoleucine + 0.148326 L-Aspartate + 0.00793966 Cu2+ + 0.00858713 Phosphatidylglycerol dioctadecanoyl + 0.00858713 Diisoheptadecanoylphosphatidylethanolamine + 0.00180606 Stearoyllipoteichoic acid (n=24), linked, unsubstituted + 0.00793966 Pyridoxal phosphate + 0.00858713 Isoheptadecanoylcardiolipin (B. subtilis) + 0.0819482 L-Histidine + 0.00858713 Anteisoheptadecanoylcardiolipin (B. subtilis) + 0.176189 L-Phenylalanine + 0.00793966 Mn2+ + 0.00793966 Cl- + 0.0110863 dGTP + 0.00793966 S-Adenosyl-L-methionine + 0.00180606 Isoheptadecanoyllipoteichoic acid (n=24), linked, unsubstituted + 0.11104 L-Tyrosine + 0.0157895 TTP + 0.261005 L-Glutamate + 0.00180606 Stearoyllipoteichoic acid (n=24), linked, D-alanine substituted + 0.0261242 CTP + 0.00793966 Heme + 0.00180606 Isoheptadecanoyllipoteichoic acid (n=24), linked, D-alanine substituted + 0.00793966 fe3 + 0.00180606 Stearoyllipoteichoic acid (n=24), linked, glucose substituted + 0.00180606 Isoheptadecanoyllipoteichoic acid (n=24), linked, glucose substituted + 0.113498 L-Methionine + 0.00793966 5-Methyltetrahydrofolate + 0.186842 L-Threonine + 0.261005 L-Glutamine + 0.00793966 Ca2+ + 0.00793966 FAD + 0.056954 L-Cysteine + 0.00858713 Dianteisoheptadecanoylphosphatidylglycerol + 0.00793966 Putrescine + 0.0544956 L-Tryptophan + Protein biosynthesis + 0.00793966 Calomide + 0.00858713 Stearoylcardiolipin (B. subtilis) + 0.00858713 phosphatidylethanolamine dioctadecanoyl + 0.00793966 Fe2+ + 0.307716 L-Valine + 0.00793966 CoA + 0.00180606 Anteisoheptadecanoyllipoteichoic acid (n=24), linked, D-alanine substituted + 0.00793966 Sulfate + 0.00793966 GSH + 0.00793966 TPP + 0.00793966 ACP + 0.193398 L-Arginine + 0.00793966 10-Formyltetrahydrofolate + 0.00793966 Ubiquinone-8 + 0.00793966 K+ + 0.00793966 2-Demethylmenaquinone 8 + 0.00793966 Zn2+ + 0.161028 L-Proline + 0.00180606 Isoheptadecanoyllipoteichoic acid (n=24), linked, N-acetyl-D-glucosamine => 0.184898 PPi + 0.00793966 Cobinamide + 41.257 ADP + 0.00793966 apo-ACP + 0.00793966 Dimethylbenzimidazole + Biomass + 45.354 H2O + 0.00722423 Peptidoglycan polymer (n-1 subunits) + 41.2491 Phosphate